Cardiolipin Biosynthesis CL(12:0/a-13:0/i-13:0/25:0) (PW193620)

Organism: Homo sapiens
Category: Metabolic

Summary
Cardiolipin (CL) is an important component of the inner mitochondrial membrane where it constitutes about 20% of the total lipid composition. It is essential for the optimal function of numerous enzymes that are involved in mitochondrial energy metabolism (Wikipedia). Cardiolipin biosynthesis occurs mainly in the mitochondria, but there also exists an alternative synthesis route for CDP-diacylglycerol that takes place in the endoplasmic reticulum. This second route may supplement this pathway. All membrane-localized enzymes are coloured dark green in the image. First, dihydroxyacetone phosphate (or glycerone phosphate) from glycolysis is used by the cytosolic enzyme glycerol-3-phosphate dehydrogenase [NAD(+)] to synthesize sn-glycerol 3-phosphate. Second, the mitochondrial outer membrane enzyme glycerol-3-phosphate acyltransferase esterifies an acyl-group to the sn-1 position of sn-glycerol 3-phosphate to form 1-acyl-sn-glycerol 3-phosphate (lysophosphatidic acid or LPA). Third, the enzyme 1-acyl-sn-glycerol-3-phosphate acyltransferase converts LPA into phosphatidic acid (PA or 1,2-diacyl-sn-glycerol 3-phosphate) by esterifying an acyl-group to the sn-2 position of the glycerol backbone. PA is then transferred to the inner mitochondrial membrane to continue cardiolipin synthesis. Fourth, magnesium-dependent phosphatidate cytidylyltransferase catalyzes the conversion of PA into CDP-diacylglycerol. Fifth, CDP-diacylglycerol--glycerol-3-phosphate 3-phosphatidyltransferase synthesizes phosphatidylglycerophosphate (PGP). Sixth, phosphatidylglycerophosphatase and protein-tyrosine phosphatase dephosphorylates PGP to form phosphatidylglycerol (PG). Last, cardiolipin synthase catalyzes the synthesis of cardiolipin by transferring a phosphatidyl group from a second CDP-diacylglycerol to PG. It requires a divalent metal cation cofactor.

Proteins
Glycerol-3-phosphate dehydrogenase [NAD(+)], cytoplasmic (GPD1, P21695); 1-Acyl-sn-glycerol-3-phosphate acyltransferase epsilon (AGPAT5, Q9NUQ2); Phosphatidate cytidylyltransferase 2 (CDS2, O95674); CDP-diacylglycerol--glycerol-3-phosphate 3-phosphatidyltransferase, mitochondrial (PGS1, Q32NB8); Phosphatidylglycerophosphatase and protein-tyrosine phosphatase 1 (PTPMT1, Q8WUK0); Cardiolipin synthase (CRLS1, Q9UJA2); Glycerol-3-phosphate acyltransferase

Genes in the diagram
GPAM

Metabolites
Anteisotridecanoyl-CoA; Coenzyme A; Cytidine monophosphate; Cytidine triphosphate; Dihydroxyacetone phosphate; Glycerol 3-phosphate; Hydrogen Ion; Lauroyl-CoA; LysoPA(12:0/0:0); NAD; NADH; PG(16:0/16:0); Phosphate; Pyrophosphate; Water

Reactions among these elements
1. Dihydroxyacetone phosphate + NADH => Glycerol 3-phosphate + NAD; catalyst: Glycerol-3-phosphate dehydrogenase [NAD(+)], cytoplasmic (GPD1)
2. Lauroyl-CoA + Glycerol 3-phosphate => Coenzyme A + LysoPA(12:0/0:0); catalyst: Glycerol-3-phosphate acyltransferase (GPAM), glycerol-3-phosphate acyltransferase

References
PMID 16678169, PMID 21173190, PMID 22409430, PMID 16460752